Fatty acid biosynthesis in Lacticaseibacillus paracasei subsp. paracasei Lpp189
Subsystem of Lactobacillus paracasei subsp. paracasei Lpp189 (Tjmoutinho/Lactobacillus), a genome-scale metabolic model of Lacticaseibacillus paracasei subsp. paracasei Lpp189. It holds 11 reactions and 5 genes.
The model file names no subsystems; reactions are grouped by the subsystem or pathway that their identifiers have in BiGG, VMH, KEGG or MetaCyc, so a group may be only a fragment of its pathway.

- Butyryl-ACP + Malonyl-acyl-carrierprotein- -> CO2 + 3-Oxohexanoyl-[acp] + ACP in the cytosol. butyryl-[acyl-carrier protein]:malonyl-[acyl-carrier-protein] C-acyltransferase (decarboxylating) (EC 2.3.1.179, 2.3.1.180, 2.3.1.41), encoded by 1256203_._3_._peg_._1991 and 1256203_._3_._peg_._2522.
- Malonyl-acyl-carrierprotein- + Acetyl-ACP <-> CO2 + Acetoacetyl-ACP + ACP in the cytosol. Acyl-[acyl-carrier-protein]:malonyl-[acyl-carrier-protein] C-acyltransferase (decarboxylating) (EC 2.3.1.179, 2.3.1.180, 2.3.1.41), encoded by 1256203_._3_._peg_._1991 and 1256203_._3_._peg_._2522.
- Acetyl-CoA + ACP <-> CoA + Acetyl-ACP in the cytosol. acetyl-CoA:[acyl-carrier-protein] S-acetyltransferase (EC 2.3.1.179, 2.3.1.180, 2.3.1.38), encoded by 1256203_._3_._peg_._1991 and 1256203_._3_._peg_._2522.
- ocdca + ACP -> H2O + Octadecanoyl-ACP in the cytosol. fatty-acyl-ACP hydrolase (EC 3.1.2.14), no gene assigned.
- H+ + Hexanoyl-ACP + Malonyl-acyl-carrierprotein- -> CO2 + 3-oxooctanoyl-acp + ACP in the cytosol. hexanoyl-[acyl-carrier protein]:malonyl-[acyl-carrier-protein] C-acyltransferase (decarboxylating) (EC 2.3.1.179, 2.3.1.180, 2.3.1.41), encoded by 1256203_._3_._peg_._1991 and 1256203_._3_._peg_._2522.
- Decanoyl-ACP + Malonyl-acyl-carrierprotein- -> CO2 + 3-oxododecanoyl-acp + ACP in the cytosol. Decanoyl-[acyl-carrier protein]:malonyl-[acyl-carrier-protein] C-acyltransferase (decarboxylating) (EC 2.3.1.179, 2.3.1.180, 2.3.1.41), encoded by 1256203_._3_._peg_._1991 and 1256203_._3_._peg_._2522.
- Dodecanoyl-ACP + Malonyl-acyl-carrierprotein- -> CO2 + 3-oxotetradecanoyl-acp + ACP in the cytosol. dodecanoyl-[acyl-carrier-protein]:malonyl-[acyl-carrier-protein] C-acyltransferase (decarboxylating) (EC 2.3.1.179, 2.3.1.180, 2.3.1.41), encoded by 1256203_._3_._peg_._1991 and 1256203_._3_._peg_._2522.
- ATP + CoA + Palmitate -> PPi + AMP + H+ + Palmitoyl-CoA in the cytosol. Palmitate:CoA ligase (AMP-forming) (EC 6.2.1.3), encoded by 1256203_._3_._peg_._1539 or 1256203_._3_._peg_._2968.
- ATP + Acetyl-CoA + H2CO3 <-> ADP + Phosphate + H+ + Malonyl-CoA in the cytosol. Acetyl-CoA:carbon-dioxide ligase (ADP-forming) (EC 6.4.1.2), encoded by 1256203_._3_._peg_._1330.
- Myristoyl-ACP + Malonyl-acyl-carrierprotein- -> CO2 + 3-oxohexadecanoyl-acp + ACP in the cytosol. Tetradecanoyl-[acyl-carrier protein]:malonyl-[acyl-carrier-protein] C-acyltransferase (decarboxylating) (EC 2.3.1.179, 2.3.1.180, 2.3.1.41), encoded by 1256203_._3_._peg_._1991 and 1256203_._3_._peg_._2522.
- Octanoyl-ACP + Malonyl-acyl-carrierprotein- -> CO2 + 3-oxodecanoyl-acp + ACP in the cytosol. Octanoyl-[acyl-carrier protein]:malonyl-[acyl-carrier-protein] C-acyltransferase (decarboxylating) (EC 2.3.1.179, 2.3.1.180, 2.3.1.41), encoded by 1256203_._3_._peg_._1991 and 1256203_._3_._peg_._2522.

Genes: 1256203_._3_._peg_._1991, 1256203_._3_._peg_._2522, 1256203_._3_._peg_._1539, 1256203_._3_._peg_._2968, 1256203_._3_._peg_._1330